One subsystem of Path2Models BMID000000141391, a genome-scale metabolic model of Rhodobacter capsulatus (strain ATCC BAA-309 / NBRC 16581 / SB1003): 4 reactions and 8 genes.
The model assigns no subsystems; reactions are grouped by the KEGG pathway of their KEGG reaction, so a group may be only a fragment of its pathway. Arrows are two-way because the pipeline did not curate directions.

reaction | equation | compartment | EC | gene rule | PMID
dTDP-6-deoxy-L-talose:NADP+ 4-oxidoreductase | H(+) + dTDP-4-dehydro-6-deoxy-L-mannose(2-) + NADPH <=> NADP(+) + dTDP-6-deoxy-beta-L-mannose | intracellular | 1.1.1.133, 1.1.1.134 | rfbD or MetaCyc_GJIY_183_MONOMER | -
dTDP-4-dehydro-6-deoxy-D-glucose 3,5-epimerase | dTDP-4-dehydro-6-deoxy-L-mannose(2-) <=> dTDP-4-dehydro-6-deoxy-alpha-D-glucose | intracellular | 5.1.3.13 | rfbC or MetaCyc_GJIY_186_MONOMER | -
dTDPglucose 4,6-hydro-lyase | H2O + dTDP-4-dehydro-6-deoxy-alpha-D-glucose <=> dTDP-alpha-D-glucose | intracellular | 4.2.1.46 | rfbB or MetaCyc_GJIY_185_MONOMER | -
dTTP:alpha-D-glucose-1-phosphate thymidylyltransferase | H(+) + diphosphate(3-) + dTDP-alpha-D-glucose <=> H(+) + dTTP(3-) + alpha-D-glucose 1-phosphate(2-) | intracellular | 2.7.7.24, 2.7.7.33 | rfbA or MetaCyc_GJIY_182_MONOMER | -

Subsystem: Polyketide sugar unit biosynthesis